AGORA2 Escherichia coli 2848050: Aminobenzoate degradation
Organism: Escherichia coli 2848050
6 reactions and 6 genes.

1. 4 hydroxybenzoate carboxy lyase phenol forming (4HBZCL)
   4-hydroxybenzoate + H+ <-> CO2 + Phenol  (cytosol)
   Genes: EC2848050_RS23115

2. 4-Nitrophenyl phosphate phosphohydrolase (4NTPPH2), EC 3.1.3.1, 3.1.3.2, 3.1.3.41
   4-nitrophenyl phosphate(2-) + H2O -> H+ + phosphate + 4-Hydroxynitrobenzene, p-Nitrophenol  (cytosol)
   Genes: WP_001716217.1 or EC2848050_RS01805

3. ATP:anthranilate N-adenylyltransferase (AAT)
   anthranilate + ATP <-> N-Adenylylanthranilate + Diphosphate  (cytosol)
   Genes: EC2848050_RS00840

4. 4-aminobenzoate,NADPH:oxygen oxidoreductase (1-hydroxylating, decarboxylating) (ABZOOR)
   4-Aminobenzoate + 2 H+ + NADPH + O2 -> 4-Aminophenol + CO2 + H2O + NADP+  (cytosol)
   Genes: EC2848050_RS24495

5. 4-aminobenzoate,NADH:oxygen oxidoreductase (1-hydroxylating, decarboxylating) (ABZOR)
   4-Aminobenzoate + 2 H+ + NADH + O2 -> 4-Aminophenol + CO2 + H2O + NAD+  (cytosol)
   Genes: EC2848050_RS24495

6. Acylamide aminohydrolase (BZAMAH), EC 3.5.1.4
   Benzamide + H2O -> benzoate + Ammonium  (cytosol)
   Genes: EC2848050_RS01065

Genes: EC2848050_RS23115, WP_001716217.1, EC2848050_RS01805, EC2848050_RS00840, EC2848050_RS24495, EC2848050_RS01065